One subsystem of Achromobacter xylosoxidans GCA_001299415.1 (cristalzucsd/Achromobacter_xylosoxidans), a genome-scale metabolic model of Achromobacter xylosoxidans: 11 reactions and 23 genes.
The model file names no subsystems; reactions are grouped by the subsystem or pathway that their identifiers have in BiGG, VMH, KEGG or MetaCyc, so a group may be only a fragment of its pathway.

1. Fumarate reductase, EC 1.3.99.1
   Fumarate + 2-Demethylmenaquinol 8 → 2-Demethylmenaquinone 8 + Succinate  (cytoplasm)
   Genes: G_CUK13880__46__1 [CUK13880.1] or G_CUK10184__46__1 [CUK10184.1] or G_CUK10184__46__1 [CUK10184.1]

2. Succinyl-CoA synthetase (ADP-forming), EC 6.2.1.5
   ATP + Succinate + Coenzyme A ⇌ ADP + Phosphate + Succinyl-CoA  (cytoplasm)
   Genes: G_CUJ81967__46__1 [CUJ81967.1] and G_CUJ81959__46__1 [CUJ81959.1]

3. Fumarase, EC 4.2.1.2
   Fumarate + H2O ⇌ L-Malate  (cytoplasm)
   Genes: G_CUJ87932__46__1 [CUJ87932.1] or G_CUJ87932__46__1 [CUJ87932.1] or G_CUJ87932__46__1 [CUJ87932.1]

4. Malate dehydrogenase, EC 1.1.1.37, 1.1.1.299
   Nicotinamide adenine dinucleotide + L-Malate ⇌ H+ + Oxaloacetate + Nicotinamide adenine dinucleotide - reduced  (cytoplasm)
   Genes: G_CUK14357__46__1 [CUK14357.1] or G_CUJ83483__46__1 [CUJ83483.1] or G_CUK22306__46__1 [CUK22306.1] or G_CUJ93479__46__1 [CUJ93479.1]

5. Citrate synthase, EC 2.3.3.16, 2.3.3.1, 2.3.3.3
   Acetyl-CoA + H2O + Oxaloacetate → H+ + Citrate + Coenzyme A  (cytoplasm)
   Genes: G_CUJ83438__46__1 [CUJ83438.1]

6. Aconitase (half-reaction A, Citrate hydro-lyase), EC 4.2.1.3
   Citrate ⇌ H2O + Cis-Aconitate  (cytoplasm)
   Genes: G_CUJ91215__46__1 [CUJ91215.1] or G_CUK07128__46__1 [CUK07128.1] or G_CUK04785__46__1 [CUK04785.1]

7. Aconitase (half-reaction B, Isocitrate hydro-lyase), EC 4.2.1.3
   H2O + Cis-Aconitate ⇌ Isocitrate  (cytoplasm)
   Genes: G_CUJ91215__46__1 [CUJ91215.1] or G_CUK07128__46__1 [CUK07128.1] or G_CUK04785__46__1 [CUK04785.1]

8. Isocitrate dehydrogenase (NADP), EC 1.1.1.42
   Nicotinamide adenine dinucleotide phosphate + Isocitrate ⇌ 2-Oxoglutarate + Nicotinamide adenine dinucleotide phosphate - reduced + CO2  (cytoplasm)
   Genes: G_CUJ98480__46__1 [CUJ98480.1] or G_CUJ85512__46__1 [CUJ85512.1]

9. 2-Oxogluterate dehydrogenase, EC 1.2.1.52, 2.3.1.61, 1.8.1.4, 1.2.4.2
   2-Oxoglutarate + Nicotinamide adenine dinucleotide + Coenzyme A → Nicotinamide adenine dinucleotide - reduced + CO2 + Succinyl-CoA  (cytoplasm)
   Genes: G_CUJ83364__46__1 [CUJ83364.1] or G_CUJ83357__46__1 [CUJ83357.1] or (G_CUJ83349__46__1 [CUJ83349.1] and G_CUK16418__46__1 [CUK16418.1] and G_CUK16630__46__1 [CUK16630.1] and G_CUK00743__46__1 [CUK00743.1] and G_CUK10450__46__1 [CUK10450.1])

10. Malate dehydrogenase (ubiquinone 8 as acceptor)
   L-Malate + Ubiquinone-8 → Ubiquinol-8 + Oxaloacetate  (cytoplasm)
   Genes: G_CUJ98954__46__1 [CUJ98954.1]

11. Malate oxidase, EC 1.1.5.4
   O2 + L-Malate → Hydrogen peroxide + Oxaloacetate  (cytoplasm)
   Genes: G_CUJ98954__46__1 [CUJ98954.1]

Subsystem: Citric Acid Cycle